AGORA2 Escherichia coli MP021552 7: genome-scale metabolic model of Escherichia coli MP021552 7 (version 2.01)
AGORA2 reconstructs the metabolism of human-associated microbes: drafts from KBase/ModelSEED refined with the DEMETER pipeline (Heinken et al. 2023, PMID 36658342).

The model has 3660 reactions, 3183 metabolites and 1424 genes. Metabolites by compartment: cytosol 2049, extracellular space 567, periplasm 567.

Subsystems (reactions, genes):
- Transport, periplasmatic: 1165, 0
- Exchange/demand reaction: 587, 115
- Glycerophospholipid metabolism: 204, 71
- Drug metabolism: 185, 4
- Fatty acid synthesis: 133, 15
- Nucleotide interconversion: 85, 74
- Cell wall biosynthesis: 49, 42
- Arginine and proline metabolism: 45, 67
- Reactions with no subsystem: 41, 19
- Glycolysis/gluconeogenesis: 38, 69
- Xenobiotics metabolism: 37, 40
- Phenylalanine metabolism: 35, 40
- Pyruvate metabolism: 34, 68
- Valine, leucine, and isoleucine metabolism: 33, 37
- Pentose phosphate pathway: 31, 42
- Lipopolysaccharide biosynthesis: 31, 32
- Methionine and cysteine metabolism: 30, 40
- Pentose and glucuronate interconversions: 29, 50
- Folate metabolism: 29, 33
- Fructose and mannose metabolism: 29, 53
- Ubiquinone and other terpenoid-quinone biosynthesis: 28, 17
- Citric acid cycle: 26, 41
- Starch and sucrose metabolism: 26, 30
- Flavonoid, isoflavonoid, and polyphenol metabolism: 24, 21
- Glycine, serine, alanine, and threonine metabolism: 23, 41
- Pyrimidine synthesis: 23, 21
- Fatty acid oxidation: 22, 23
- NAD metabolism: 22, 28
- Glyoxylate and dicarboxylate metabolism: 21, 41
- Vitamin B12 metabolism: 21, 14
- Tyrosine metabolism: 20, 31
- Lysine metabolism: 20, 23
- Terpenoid backbone biosynthesis: 20, 16
- Biotin metabolism: 19, 13
- Propanoate metabolism: 18, 34
- Tryptophan metabolism: 18, 28
- Aminosugar metabolism: 18, 33
- Peptide metabolism: 18, 11
- Purine catabolism: 17, 25
- Histidine metabolism: 17, 19
- Pyrimidine catabolism: 16, 18
- Miscellaneous: 16, 29
- Vitamin B2 metabolism: 16, 19
- Galactose metabolism: 15, 23
- Vitamin B6 metabolism: 14, 20
- Thiamine metabolism: 14, 21
- CoA synthesis: 13, 11
- Glutamate metabolism: 13, 22
- Sulfur metabolism: 13, 22
- Purine synthesis: 13, 14
- Sphingolipid metabolism: 13, 8
- Butanoate metabolism: 12, 12
- Glutathione metabolism: 12, 24
- Alanine and aspartate metabolism: 12, 18
- Inositol phosphate metabolism: 11, 10
- Urea cycle: 10, 19
- Heme synthesis: 9, 11
- Ascorbate and aldarate metabolism: 8, 16
- Beta-alanine metabolism: 8, 18
- Aminobenzoate degradation: 7, 8
- N-glycan degradation: 7, 8
- Nitrogen metabolism: 7, 7
- Bile acid metabolism: 6, 2
- Plant polysaccharide degradation: 6, 5
- Nucleotide sugar metabolism: 6, 22
- Vitamin A metabolism: 6, 12
- Methane metabolism: 5, 7
- Others: 5, 7
- Cholesterol metabolism: 5, 6
- O-glycan degradation: 5, 3
- Unassigned: 5, 7
- Toluene degradation: 4, 4
- Phenylpropanoid biosynthesis: 4, 2
- Squalene and cholesterol synthesis: 4, 7
- Geraniol degradation: 4, 9
- Fluorobenzoate degradation: 3, 1
- Benzoate degradation: 3, 2
- Nucleotide salvage pathway: 3, 4
- Tetrahydrobiopterin metabolism: 3, 2
- Primary amine metabolism: 3, 4
- Fatty acid biosynthesis: 3, 2
- ROS detoxification: 3, 10
- Zeatin biosynthesis: 2, 2
- Atrazine degradation: 2, 4
- Oxidative phosphorylation: 2, 3
- Steroid metabolism: 2, 4
- Biosynthesis of siderophore group nonribosomal peptides: 2, 3
- Polyketide sugar unit biosynthesis: 2, 1
- Diterpenoid biosynthesis: 2, 1
- tRNA Charging: 2, 3
- Bile acid synthesis: 2, 9
- Taurine and hypotaurine metabolism: 2, 6
- Histone phosphorylation: 2, 5
- Limonene and pinene degradation: 2, 3
- Naphthalene degradation: 2, 4
- CoA catabolism: 2, 3
- Selenoamino acid metabolism: 2, 4
- Xylene degradation: 1, 1
- Carbon fixation pathways in prokaryotes: 1, 4
- Glycine, serine and threonine metabolism: 1, 1
- Transport, extracellular: 1, 0
- C5-branched dibasic acid metabolism: 1, 2
- Nicotine degradation: 1, 1
- Heparan sulfate degradation: 1, 1
- Glycosphingolipid metabolism: 1, 2
- Arachidonic acid metabolism: 1, 2
- D-Arginine and D-ornithine metabolism: 1, 2
- Cyanoamino acid metabolism: 1, 4
- Lipoate metabolism: 1, 2
- Carbon fixation in photosynthetic organisms: 1, 1
- Isoquinoline alkaloid biosynthesis: 1, 1